Cell cycle - Caulobacter - Tateyamaria sp. SN6-1
KEGG pathway taty04112
Organism: Tateyamaria sp. SN6-1 (Prokaryotes > Bacteria > Alphaproteobacteria > Tateyamaria)
Derived from the reference map by orthology, which does not show that the pathway is active here.
Only part of this genome's gene assignments is listed here.
Class: Cellular Processes > Cell growth and death

Genes:
- ACERHN_15860: diguanylate cyclase domain-containing protein [K02488; EC 2.7.7.65]
- ftsZ (ACERHN_02580): cell division protein FtsZ [K03531]
- ftsW (ACERHN_02635): peptidoglycan glycosyltransferase [K03588; EC 2.4.99.28]
- ftsA (ACERHN_02585): cell division protein FtsA [K03590]
- rseP (ACERHN_18120): regulator of sigma E protease [K11749; EC 3.4.24.-]
